AGORA2 Escherichia coli 8 0569: Primary amine metabolism
Organism: Escherichia coli 8 0569
3 reactions and 4 genes.

1. Octopamine hydro-lyase (deaminating)
   p-Hydroxyphenylethanolamine ⇌ (4-hydroxyphenyl)acetaldehyde + Ammonium  (cytosol)
   Genes: BC17_RS11165 or WP_001319848.1

2. NADH:trimethylamine-N-oxide oxidoreductase, irreversible
   FAD + H2O + trimethylamine → FADH2 + H+ + Trimethylamine N-oxide  (cytosol)
   Genes: BC17_RS17020 or BC17_RS12975

3. NADH:trimethylamine-N-oxide oxidorductase, irreversible
   2 H+ + NADH + Trimethylamine N-oxide → H2O + NAD+ + trimethylamine  (cytosol)
   Genes: BC17_RS12975 or BC17_RS17020

Genes: BC17_RS17020, BC17_RS12975, BC17_RS11165, WP_001319848.1